777.26 (emmamglass/PATHGENN): Folate biosynthesis
Organism: Coxiella burnetii
15 reactions and 11 genes.
The model file names no subsystems; reactions are grouped by the subsystem or pathway that their identifiers have in BiGG, VMH, KEGG or MetaCyc, so a group may be only a fragment of its pathway.
Identifiers like cbs:COXBURSA331_A1153 are KEGG genes, often of other species, which seem to stand in for this genome's matching genes.

1. Gtp 8,9-Hydrolase (rxn00302_c), EC 3.5.4.16
   H2O + GTP → Formamidopyrimidine nucleoside triphosphate + H+  (cytosol)
   Genes: cbs:COXBURSA331_A1153

2. Formamidopyrimidine Nucleoside Triphosphate Amidohydrolase (rxn03419_c), EC 3.5.4.16
   H2O + Formamidopyrimidine nucleoside triphosphate ⇌ 2,5-Diaminopyrimidine nucleoside triphosphate + Formate + H+  (cytosol)
   Genes: cbs:COXBURSA331_A1153

3. 2,5-Diaminopyrimidine Nucleoside Triphosphate Mutase (rxn03421_c), EC 3.5.4.16
   2,5-Diaminopyrimidine nucleoside triphosphate ⇌ 2,5-Diamino-6-(5'-triphosphoryl-3',4'-trihydroxy-2'-oxopentyl)- amino-4-oxopyrimidine  (cytosol)
   Genes: cbs:COXBURSA331_A1153

4. 2-Amino-4-Hydroxy-6-(Erythro-1,2,3-Trihydroxypropyl) Dihydropteridine Triphosphate Hydrolase (rxn03174_c), EC 3.5.4.16
   2,5-Diamino-6-(5'-triphosphoryl-3',4'-trihydroxy-2'-oxopentyl)- amino-4-oxopyrimidine → 7,8-Dihydroneopterin 3'-triphosphate + H2O  (cytosol)
   Genes: cbs:COXBURSA331_A1153

5. Dihydroneopterin triphosphate pyrophosphatase (rxn03173_c), EC 3.6.1.-, 3.6.1.67
   H2O + 7,8-Dihydroneopterin 3'-triphosphate → Dihydroneopterin phosphate + PPi + H+  (cytosol)
   Genes: aao:ANH9381_0027

6. 2-Amino-4-Hydroxy-6-(Erythro-1,2,3-Trihydroxypropyl) Dihydropteridine Triphosphate Lyase (rxn02986_c), EC 4.2.3.12
   7,8-Dihydroneopterin 3'-triphosphate ⇌ 6-Pyruvoyltetrahydropterin + Triphosphate  (cytosol)
   Genes: cbu:CBU_1883

7. 7,8-Dihydroneopterin 3'-Triphosphate Acetaldehyde-Lyase (6-Carboxy-5,6,7,8-Tetrahydropterin And Triphosphate-Forming) (rxn16806_c), EC 4.1.2.50
   H2O + 7,8-Dihydroneopterin 3'-triphosphate ⇌ 2-amino-4-oxo-3,4,5,6,7,8-hexahydropteridine-6-carboxylate + H+ + Acetaldehyde + Triphosphate  (cytosol)
   Genes: cbu:CBU_1883

8. Molybdenum Cofactor Biosynthesis Protein 1 (rxn24829_c), EC 4.1.99.18
   H2O + GTP → 8-amino-2,12,12-trihydroxy-4,4a,5a,6,9,10,11,11a,12,12a-decahydro-[1,3,2]dioxaphosphinino[4',5':5,6]pyrano[3,2-g]pteridine 2-oxide + PPi + H+  (cytosol)
   Genes: ahs:AHALO_2565

9. Aminodeoxychorismate Synthase (rxn20499_c), EC 2.6.1.85
   L-Glutamine + Chorismate ⇌ ADC + L-Glutamate  (cytosol)
   Genes: cbu:CBU_1373 or rha:RHA1_ro06665

10. 7,8-dihydrofolate synthetase (rxn19488_c), EC 6.3.2.12, 6.3.2.17
   ATP + L-Glutamate + Dihydropteroate → ADP + Phosphate + H+ + Dihydrofolate  (cytosol)
   Genes: cbu:CBU_0894

11. Dihydroneopterin Aldolase (rxn30368_c), EC 4.1.2.25
   Dihydroneopterin ⇌ Glycolaldehyde + 6-hydroxymethyl dihydropterin  (cytosol)
   Genes: cbu:CBU_1968

12. 2-Amino-4-hydroxy-6-hydroxymethyl-7,8-dihydropteridine:4- (rxn30369_c), EC 2.5.1.15
   ABEE + 6-hydroxymethyl dihydropterin ⇌ H2O + Dihydropteroate  (cytosol)
   Genes: cbs:COXBURSA331_A1505

13. 2-amino-4-hydroxy-6-hydroxymethyldihydropteridine diphosphokinase (rxn30396_c), EC 2.7.6.3
   ATP + 6-hydroxymethyl dihydropterin ⇌ AMP + 2 H+ + 2-Amino-4-hydroxy-6-hydroxymethyl-7-8-dihydropteridinediphosphate  (cytosol)
   Genes: cbu:CBU_0287

14. (2-amino-4-hydroxy-7,8-dihydropteridin-6-yl)methyl-diphosphate:4-aminobenzoate 2-amino-4-hydroxydihydropteridine-6-methenyltransferase (rxn30380_c), EC 2.5.1.15
   ABEE + 2-Amino-4-hydroxy-6-hydroxymethyl-7-8-dihydropteridinediphosphate → Dihydropteroate + PPi  (cytosol)
   Genes: cbs:COXBURSA331_A1505

15. 7-carboxy-7-carbaguanine:ammonia ligase (ADP-forming) (rxn16824_c), EC 6.3.4.20
   2-amino-4-oxo-4,7-dihydro-3H-pyrrolo[2,3-d]pyrimidine-5-carboxylate + ATP + NH3 → 7-Cyano-7-deazaguanine + H2O + ADP + Phosphate + H+  (cytosol)
   Genes: cbu:CBU_2083